Alanine and aspartate metabolism in Streptococcus sanguinis SK72
Subsystem of AGORA2 Streptococcus sanguinis SK72, a genome-scale metabolic model of Streptococcus sanguinis SK72, version 2.01. It holds 9 reactions and 9 genes.

reaction | equation | compartment | EC | gene rule | PMID
ALAD_L: L-alanine dehydrogenase | L-alanine + Water + Nicotinamide adenine dinucleotide => proton + Nicotinamide adenine dinucleotide - reduced + Ammonium + Pyruvate | cytosol | 1.4.1.1 | 888809.3.1423.peg | -
ALAR: Alanine Racemase | L-alanine <=> D-alanine | cytosol | 5.1.1.1 | 888809.3.396.peg | -
ALAALA: D-alanine--D-alanine ligase (EC 6.3.2.4) | 2 D-alanine + ATP => ADP + D-Alanyl-D-alanine + proton + hydrogenphosphate | cytosol | 6.3.2.4 | - | -
NACASPAH: N-Acetyl-L-Aspartate Amidohydrolase | N-acetyl-L-aspartate(2-) + Water => Acetate + L-aspartate | cytosol | 3.5.1.15 | HMPREF9381_RS09330 | -
ARGSS: Argininosuccinate Synthase | L-aspartate + ATP + L-citrulline => AMP + N(omega)-(L-Arginino)succinate + proton + Diphosphate | cytosol | 6.3.4.5 | 888809.3.1934_23.peg | -
ARGSL: Argininosuccinate Lyase | N(omega)-(L-Arginino)succinate <=> L-arginine + Fumarate | cytosol | 4.3.2.1 | 888809.3.1933_26.peg or 888809.3.2208_25.peg | -
ASNS1: Asparagine Synthase (Glutamine-Hydrolysing) | L-aspartate + ATP + L-glutamine + Water => AMP + L-asparagine + L-glutamate + proton + Diphosphate | cytosol | 6.3.5.4 | - | -
r0127: L-Asparagine Amidohydrolase / Cyanoamino Acid Metabolism / Nitrogen Metabolism Ec:3.5.1.1 Ec:3.5.1.38 | L-asparagine + Water => L-aspartate + Ammonium | cytosol | 3.5.1.38 | 888809.3.398_15.peg | -
ASPTA: Aspartate Transaminase | 2-Oxoglutarate + L-aspartate <=> L-glutamate + Oxaloacetate | cytosol | 2.6.1.1 | 888809.3.1159.peg or 888809.3.1532.peg | -

Genes: 888809.3.1423.peg, 888809.3.396.peg, 888809.3.1933_26.peg, 888809.3.2208_25.peg, 888809.3.1934_23.peg, 888809.3.1159.peg, 888809.3.1532.peg, HMPREF9381_RS09330, 888809.3.398_15.peg